Glycine, serine and threonine metabolism in Streptococcus marmotae
Subsystem of 1825069.0 (lanl/friendlyNets), a genome-scale metabolic model of Streptococcus marmotae. It holds 19 reactions and 20 genes.
The model file names no subsystems; reactions are grouped by the subsystem or pathway that their identifiers have in BiGG, VMH, KEGG or MetaCyc, so a group may be only a fragment of its pathway.

- ATP + L-Aspartate ⇌ 4-Phospho-L-aspartate + ADP in the cytosol. ATP:L-aspartate 4-phosphotransferase (EC 2.7.2.4), encoded by WP_067086598.1.
- NADPH + H+ + 4-Phospho-L-aspartate → NADP + Phosphate + L-Aspartate4-semialdehyde in the cytosol. L-Aspartate-4-semialdehyde:NADP+ oxidoreductase (phosphorylating) (EC 1.2.1.11), encoded by WP_067089977.1.
- L-Homoserine + NAD ⇌ NADH + H+ + L-Aspartate4-semialdehyde in the cytosol. L-Homoserine:NAD+ oxidoreductase (EC 1.1.1.3), encoded by WP_067090401.1.
- NADP + L-Homoserine ⇌ NADPH + H+ + L-Aspartate4-semialdehyde in the cytosol. L-Homoserine:NADP+ oxidoreductase (EC 1.1.1.3), encoded by WP_067090401.1.
- Glycerate + ATP → 3-Phosphoglycerate + ADP + H+ in the cytosol. ATP:(R)-glycerate 3-phosphotransferase (EC 2.7.1.31), encoded by WP_067086648.1.
- NAD + 3-Phosphoglycerate ⇌ 3-Phosphonooxypyruvate + NADH + H+ in the cytosol. 3-Phospho-D-glycerate:NAD+ 2-oxidoreductase (EC 1.1.1.95), encoded by WP_067085828.1.
- 2-Oxoglutarate + phosphoserine ⇌ L-Glutamate + 3-Phosphonooxypyruvate in the cytosol. 3-Phosphoserine:2-oxoglutarate aminotransferase (EC 2.6.1.52), encoded by WP_067085834.1.
- ATP + L-Homoserine → O-Phospho-L-homoserine + ADP + H+ in the cytosol. ATP:L-homoserine O-phosphotransferase (EC 2.7.1.39), encoded by WP_067090398.1.
- H2O + O-Phospho-L-homoserine → Phosphate + L-Threonine in the cytosol. O-phospho-L-homoserine phosphate-lyase (adding water;L-threonine-forming) (EC 4.2.3.1, 4.2.99.2), encoded by WP_067088035.1.
- L-Threonine → 2-Oxobutyrate + NH3 in the cytosol. L-threonine ammonia-lyase (2-oxobutanoate-forming) (EC 4.3.1.19), encoded by WP_067086494.1.
- L-Threonine ⇌ Glycine + Acetaldehyde in the cytosol. L-threonine acetaldehyde-lyase (glycine-forming) (EC 4.1.2.5), encoded by WP_067089600.1.
- H2O + Glycine + 5-10-Methylenetetrahydrofolate ⇌ Tetrahydrofolate + L-Serine in the cytosol. 5,10-Methylenetetrahydrofolate:glycine hydroxymethyltransferase (EC 2.1.2.1), encoded by WP_067090318.1.
- L-Serine → NH3 + Pyruvate in the cytosol. L-serine ammonia-lyase (EC 4.2.1.13, 4.3.1.17, 4.3.1.19), encoded by WP_067086494.1 or (WP_067087466.1 and WP_067087469.1).
- L-Serine + Indoleglycerol phosphate → H2O + L-Tryptophan + Glyceraldehyde3-phosphate in the cytosol. L-serine hydro-lyase [adding 1-C-(indol-3-yl)glycerol 3-phosphate; L-tryptophan and glyceraldehyde-3-phosphate-forming] (EC 4.2.1.20), encoded by WP_067086039.1.
- L-Serine + Homocysteine → H2O + (2R)-2-azaniumyl-4-{[(2R)-2-azaniumyl-2-carboxylatoethyl]sulfanyl}butanoate in the cytosol. L-serine hydro-lyase (adding homocysteine; L-cystathionine-forming) (EC 4.2.1.22), no gene assigned.
- L-Allothreonine ⇌ Glycine + Acetaldehyde in the cytosol. L-Allothreonine acetaldehyde-lyase (EC 4.1.2.48, 4.1.2.49, 4.1.2.5), encoded by WP_067089600.1.
- Glycine + H+ + Succinyl-CoA → CoA + CO2 + 5-Aminolevulinate in the cytosol. Succinyl-CoA:glycine C-succinyl-transferase(decarboxylating) (EC 2.3.1.37), no gene assigned.
- phosphoserine + H2O → Phosphate + L-Serine in the cytosol. O-phospho-L-serine phosphohydrolase (EC 3.1.3.3), encoded by WP_067091294.1.
- Choline + NAD ⇌ Betaine aldehyde + NADH + H+ in the cytosol. choline dehydrogenase (EC 1.1.1.1), encoded by WP_067088622.1 or WP_067088012.1 or WP_257721996.1 or WP_067087986.1 or WP_067090703.1.

Genes: WP_067086494.1, WP_067087466.1, WP_067087469.1, WP_067086598.1, WP_067086648.1, WP_067090318.1, WP_067090401.1, WP_067089977.1, WP_067090398.1, WP_067091294.1, WP_067088035.1, WP_067085828.1, WP_067089600.1, WP_067088622.1, WP_067088012.1, WP_257721996.1, WP_067087986.1, WP_067090703.1, WP_067086039.1, WP_067085834.1